AGORA2 Alistipes indistinctus ERR2221377: Glyoxylate and dicarboxylate metabolism
Organism: Alistipes indistinctus ERR2221377
3 reactions and 3 genes.

1. Glyoxylate Oxidase (GLXO1)
   glyoxylate + H2O + NAD+ -> 2 H+ + NADH + oxalate(2-)  (cytosol)
   Genes: ERR2221377.contigs.RAST.CDS.2146

2. lacaldehyde reductase (S-propane-1,2-diol forming) (LCARS), EC 1.1.1.77
   H+ + (S)-lactaldehyde + NADH <-> (S)-propane-1,2-diol + NAD+  (cytosol)
   Genes: ERR2221377.contigs.RAST.CDS.2459

3. Phosphoglycolate Phosphatase (PGLYCP), EC 3.1.3.18
   2-phosphonatoglycolate(3-) + H2O -> glycolate + phosphate  (cytosol)
   Genes: ERR2221377.contigs.RAST.CDS.2026

Genes: ERR2221377.contigs.RAST.CDS.2146, ERR2221377.contigs.RAST.CDS.2459, ERR2221377.contigs.RAST.CDS.2026